A KEGG organism pathway
Organism: Pantoea sp. SOD02 (Prokaryotes > Bacteria > Enterobacteria > Pantoea)
Derived from the reference map by orthology, which does not show that the pathway is active here.
Only part of this genome's gene assignments is listed here.

## Genes
* flgB (NR302_03000): flagellar basal-body rod protein FlgB [K02387]
* flgB (NR302_07580): flagellar basal-body rod protein FlgB [K02387]
* flgC (NR302_03005): flagellar basal-body rod protein FlgC [K02388]
* flgC (NR302_07585): flagellar basal-body rod protein FlgC [K02388]
* flgE (NR302_03015): flagellar hook protein FlgE [K02390]
* flgE (NR302_07595): flagellar hook protein FlgE [K02390]
* flgG (NR302_03025): flagellar basal-body rod protein FlgG [K02392]
* flgG (NR302_07605): flagellar basal-body rod protein FlgG [K02392]
* flgJ (NR302_03040): peptidoglycan hydrolase FlgJ [K02395]
* flgJ (NR302_07620): peptidoglycan hydrolase FlgJ [K02395]
* flgK (NR302_03045): flagellar hook-associated protein 1 [K02396]
* flgK (NR302_07625): flagellar hook-associated protein 1 [K02396]
* flgL (NR302_03050): flagellar hook-associated protein 3 FlgL [K02397]
* flgL (NR302_07630): flagellar hook-associated protein 3 FlgL [K02397]
* flgM (NR302_02990): negative regulator of flagellin synthesis FlgM [K02398]
* flgM (NR302_07570): negative regulator of flagellin synthesis FlgM [K02398]
* flgN (NR302_02985): flagellar biosynthesis protein FlgN [K02399]
* flgN (NR302_07565): flagellar biosynthesis protein FlgN [K02399]
* flhB (NR302_02855): flagellar biosynthesis protein FlhB [K02401]
* flhB (NR302_11095): flagellar biosynthesis protein FlhB [K02401]
* flhC (NR302_03070): flagellar transcriptional activator FlhC [K02402]
* flhC (NR302_08205): flagellar transcriptional activator FlhC [K02402]
* flhD (NR302_03065): flagellar transcriptional activator FlhD [K02403]
* flhD (NR302_08200): flagellar transcriptional activator FlhD [K02403]
* NR302_11425: FliC/FljB family flagellin [K02406]
* fliD (NR302_02970): flagellar hook-associated protein 2 [K02407]
* fliD (NR302_11430): flagellar hook-associated protein 2 [K02407]
* fliD (NR302_20410): flagellar hook-associated protein 2 [K02407]
* fliE (NR302_02880): flagellar hook-basal body complex protein FliE [K02408]
* fliE (NR302_11515): flagellar hook-basal body complex protein FliE [K02408]
* fliF (NR302_02885): flagellar M-ring protein FliF [K02409]
* fliF (NR302_11520): flagellar M-ring protein FliF [K02409]
* fliG (NR302_02890): flagellar motor switch protein FliG [K02410]
* fliG (NR302_11525): flagellar motor switch protein FliG [K02410]
* fliI (NR302_02900): flagellum-specific ATP synthase [K02412; EC 7.4.2.8]
* fliI (NR302_11535): flagellum-specific ATP synthase [K02412; EC 7.4.2.8]
* fliJ (NR302_02905): flagellar protein FliJ [K02413]
* fliJ (NR302_11540): flagellar protein FliJ [K02413]
* fliM (NR302_02920): flagellar motor switch protein FliM [K02416]
* fliM (NR302_11555): flagellar motor switch protein FliM [K02416]
* fliN (NR302_02925): flagellar motor switch protein FliN [K02417]
* fliN (NR302_11560): flagellar motor switch protein FliN [K02417]
* fliO (NR302_02930): flagellar protein FliO/FliZ [K02418]
* fliO (NR302_11565): flagellar protein FliO/FliZ [K02418]
* fliP (NR302_02935): flagellar biosynthesis protein FliP [K02419]
* fliP (NR302_11570): flagellar biosynthesis protein FliP [K02419]
* fliQ (NR302_02940): flagellar biosynthesis protein FliQ [K02420]
* fliQ (NR302_11575): flagellar biosynthesis protein FliQ [K02420]
* fliR (NR302_02945): flagellar biosynthesis protein FliR [K02421]
* fliR (NR302_11580): flagellar biosynthesis protein FliR [K02421]
* fliS (NR302_02975): flagellar secretion chaperone FliS [K02422]
* fliS (NR302_11435): flagellar secretion chaperone FliS [K02422]
* fliT (NR302_11440): flagellar protein FliT [K02423]
* tcyJ (NR302_11395): L-cystine transport system substrate-binding protein [K02424]
* motA (NR302_03075): chemotaxis protein MotA [K02556]
* motA (NR302_08210): chemotaxis protein MotA [K02556]
* rpoD (NR302_16395): RNA polymerase primary sigma factor [K03086]
* rpoN (NR302_02370): RNA polymerase sigma-54 factor [K03092]
* NR302_11085: flagellar protein FlhE [K03516]

Name of this pathway: Flagellar assembly - Pantoea sp. SOD02
KEGG pathway panz02040
Class: Cellular Processes > Cell motility
